PJ (cumbof/muODE): glycogen degradation I
Organism: an organism or community that the file does not name
50 reactions and 5 genes.

1. sucrose glucohydrolase, EC 3.2.1.26, 3.2.1.48
   H2O + Sucrose -> D-Glucose + D-Fructose  (cytosol)
   Genes: CP102285_1_2006 or CP102285_1_2895
   KEGG R00801, R06087; MetaNetX MNXR104638

2. ATP:D-glucose 6-phosphotransferase, EC 2.7.1.1, 2.7.1.2
   ATP + D-Glucose -> H+ + ADP + D-glucose-6-phosphate  (cytosol)
   Genes: CP102285_1_3831
   KEGG R00299; MetaNetX MNXR100612

3. alpha-D-Glucose 1-phosphate 1,6-phosphomutase, EC 5.4.2.2
   Glucose-1-phosphate <-> D-glucose-6-phosphate  (cytosol)
   Genes: CP102285_1_363
   KEGG R08639; MetaNetX MNXR102548

4. ITP:D-glucose 6-phosphotransferase, EC 2.7.1.1, 2.7.1.2
   D-Glucose + ITP -> H+ + D-glucose-6-phosphate + IDP  (cytosol)
   Genes: CP102285_1_3831
   KEGG R00725; MetaNetX MNXR105324

5. dATP:D-glucose 6-phosphotransferase, EC 2.7.1.1, 2.7.1.2
   D-Glucose + dATP -> H+ + D-glucose-6-phosphate + dADP  (cytosol)
   Genes: CP102285_1_3831
   KEGG R01139; MetaNetX MNXR105325

6. Amylomaltase (maltotriose), EC 3.2.1.33, 2.4.1.25
   Maltose + Amylotriose <-> D-Glucose + Maltotetraose  (cytosol)
   MetaNetX MNXR95800

7. Amylomaltase (maltotetraose), EC 3.2.1.33, 2.4.1.25
   Maltose + Maltotetraose <-> D-Glucose + Maltopentaose  (cytosol)
   MetaNetX MNXR95801

8. Amylomaltase (maltopentaose), EC 3.2.1.33, 2.4.1.25
   Maltose + Maltopentaose <-> D-Glucose + Maltohexaose  (cytosol)
   MetaNetX MNXR95802

9. Amylomaltase (maltohexaose), EC 3.2.1.33, 2.4.1.25
   Maltose + Maltohexaose <-> D-Glucose + Maltoheptaose  (cytosol)
   MetaNetX MNXR95803

10. ATP:D-fructose 6-phosphotransferase, EC 2.7.1.1, 2.7.1.2
   ATP + D-Fructose -> H+ + ADP + D-fructose-6-phosphate  (cytosol)
   Genes: CP102285_1_3831
   KEGG R00760; MetaNetX MNXR106668

11. ITP:D-fructose 6-phosphotransferase, EC 2.7.1.1, 2.7.1.2
   D-Fructose + ITP -> H+ + IDP + D-fructose-6-phosphate  (cytosol)
   Genes: CP102285_1_3831
   KEGG R00876; MetaNetX MNXR106729

12. dATP:D-fructose 6-phosphotransferase, EC 2.7.1.1, 2.7.1.2
   D-Fructose + dATP -> H+ + D-fructose-6-phosphate + dADP  (cytosol)
   Genes: CP102285_1_3831
   KEGG R01140; MetaNetX MNXR106836

13. ATP:D-fructose 6-phosphotransferase, EC 2.7.1.1, 2.7.1.2
   ATP + D-Fructose -> H+ + ADP + 6-O-phosphonato-beta-D-fructofuranose  (cytosol)
   Genes: CP102285_1_3831

14. ITP:D-fructose 6-phosphotransferase, EC 2.7.1.1, 2.7.1.2
   D-Fructose + ITP -> H+ + IDP + 6-O-phosphonato-beta-D-fructofuranose  (cytosol)
   Genes: CP102285_1_3831

15. dATP:D-fructose 6-phosphotransferase, EC 2.7.1.1, 2.7.1.2
   D-Fructose + dATP -> H+ + dADP + 6-O-phosphonato-beta-D-fructofuranose  (cytosol)
   Genes: CP102285_1_3831

16. D-Ribose 1,5-phosphomutase, EC 5.4.2.2
   Ribose 1-phosphate <-> ribose-5-phosphate  (cytosol)
   Genes: CP102285_1_363
   MetaNetX MNXR106810

17. ATP:D-mannose 6-phosphotransferase, EC 2.7.1.1, 2.7.1.2
   ATP + D-Mannose -> H+ + ADP + D-mannose-6-phosphate  (cytosol)
   Genes: CP102285_1_3831
   KEGG R01326; MetaNetX MNXR95795

18. ITP:D-mannose 6-phosphotransferase, EC 2.7.1.1, 2.7.1.2
   ITP + D-Mannose -> H+ + IDP + D-mannose-6-phosphate  (cytosol)
   Genes: CP102285_1_3831
   KEGG R01327; MetaNetX MNXR105328

19. dATP:D-mannose 6-phosphotransferase, EC 2.7.1.1, 2.7.1.2
   dATP + D-Mannose -> H+ + dADP + D-mannose-6-phosphate  (cytosol)
   Genes: CP102285_1_3831
   KEGG R01330; MetaNetX MNXR105329

20. ATP:beta-D-glucose 6-phosphotransferase, EC 2.7.1.1, 2.7.1.2
   beta-D-Glucose + ATP -> H+ + ADP + beta-D-Glucose 6-phosphate  (cytosol)
   Genes: CP102285_1_3831
   KEGG R01600; MetaNetX MNXR107081

21. alpha-D-glucose 1,6-phosphomutase, EC 5.4.2.2
   Glucose-1-phosphate <-> beta-D-Glucose 6-phosphate  (cytosol)
   Genes: CP102285_1_363

22. ATP:D-glucosamine 6-phosphotransferase, EC 2.7.1.1, 2.7.1.2
   ATP + GLUM -> H+ + ADP + D-Glucosamine phosphate  (cytosol)
   Genes: CP102285_1_3831
   KEGG R01961; MetaNetX MNXR100613

23. ITP:D-glucosamine 6-phosphotransferase, EC 2.7.1.1, 2.7.1.2
   ITP + GLUM -> H+ + IDP + D-Glucosamine phosphate  (cytosol)
   Genes: CP102285_1_3831
   KEGG R01964; MetaNetX MNXR105330

24. dATP:D-glucosamine 6-phosphotransferase, EC 2.7.1.1, 2.7.1.2
   dATP + GLUM -> H+ + D-Glucosamine phosphate + dADP  (cytosol)
   Genes: CP102285_1_3831
   KEGG R01965; MetaNetX MNXR105331

25. ATP:D-hexose 6-phosphotransferase, EC 2.7.1.1, 2.7.1.2
   ATP + D-Hexose -> ADP + D-Hexose 6-phosphate  (cytosol)
   Genes: CP102285_1_3831
   KEGG R02848; MetaNetX MNXR107773

26. ITP:D-hexose 6-phosphotransferase, EC 2.7.1.1, 2.7.1.2
   ITP + D-Hexose -> IDP + D-Hexose 6-phosphate  (cytosol)
   Genes: CP102285_1_3831
   KEGG R02849; MetaNetX MNXR107774

27. dATP:D-hexose 6-phosphotransferase, EC 2.7.1.1, 2.7.1.2
   dATP + D-Hexose -> dADP + D-Hexose 6-phosphate  (cytosol)
   Genes: CP102285_1_3831
   KEGG R02850; MetaNetX MNXR107775

28. ATP:D-hexose 6-phosphotransferase, EC 2.7.1.1, 2.7.1.2
   ATP + Sorbitol -> H+ + ADP + Sorbitol 6-phosphate  (cytosol)
   Genes: CP102285_1_3831
   KEGG R02865; MetaNetX MNXR107786

29. ITP:D-hexose 6-phosphotransferase, EC 2.7.1.1, 2.7.1.2
   ITP + Sorbitol -> H+ + IDP + Sorbitol 6-phosphate  (cytosol)
   Genes: CP102285_1_3831
   KEGG R02867; MetaNetX MNXR107788

30. dATP:D-hexose 6-phosphotransferase, EC 2.7.1.1, 2.7.1.2
   dATP + Sorbitol -> H+ + dADP + Sorbitol 6-phosphate  (cytosol)
   Genes: CP102285_1_3831
   KEGG R02868; MetaNetX MNXR107789

31. alpha-D-Hexose 1-phosphate 1,6-phosphomutase, EC 5.4.2.2
   alpha-D-Hexose 1-phosphate <-> alpha-D-Hexose 6-phosphate  (cytosol)
   Genes: CP102285_1_363
   KEGG R03319; MetaNetX MNXR108091

32. 1,4-alpha-D-Glucan:orthophosphate alpha-D-glucosyltransferase, EC 2.4.1.1
   Phosphate + Starch -> Glucose-1-phosphate + Amylose  (cytosol)
   Genes: CP102285_1_385

33. glycogen phosphorylase, EC 2.4.1.1
   Phosphate + branching glycogen <-> Glucose-1-phosphate + glycogen(n-1)branch  (cytosol)
   Genes: CP102285_1_385

34. ITP:D-glucose 6-phosphotransferase, EC 2.7.1.1, 2.7.1.2
   ITP + ALPHA-D-GLUCOSE -> H+ + IDP + 6-O-phosphonato-alpha-D-glucopyranose  (cytosol)
   Genes: CP102285_1_3831

35. ITP:D-glucose 6-phosphotransferase, EC 2.7.1.1, 2.7.1.2
   beta-D-Glucose + ITP -> H+ + IDP + beta-D-Glucose 6-phosphate  (cytosol)
   Genes: CP102285_1_3831

36. D-Ribose 1,5-phosphomutase, EC 5.4.2.2
   Ribose 1-phosphate <-> alpha-D-Ribose 5-phosphate  (cytosol)
   Genes: CP102285_1_363

37. dATP:D-glucose 6-phosphotransferase, EC 2.7.1.1, 2.7.1.2
   dATP + ALPHA-D-GLUCOSE -> H+ + dADP + 6-O-phosphonato-alpha-D-glucopyranose  (cytosol)
   Genes: CP102285_1_3831

38. dATP:D-glucose 6-phosphotransferase, EC 2.7.1.1, 2.7.1.2
   beta-D-Glucose + dATP -> H+ + dADP + beta-D-Glucose 6-phosphate  (cytosol)
   Genes: CP102285_1_3831

39. ATP:D-mannose 6-phosphotransferase, EC 2.7.1.1, 2.7.1.2
   ATP + ALPHA-D-MANNOSE -> H+ + ADP + D-mannose-6-phosphate  (cytosol)
   Genes: CP102285_1_3831

40. ATP:D-mannose 6-phosphotransferase, EC 2.7.1.1, 2.7.1.2
   ATP + beta-D-Mannose -> H+ + ADP + D-mannose-6-phosphate  (cytosol)
   Genes: CP102285_1_3831

41. ITP:D-mannose 6-phosphotransferase, EC 2.7.1.1, 2.7.1.2
   ITP + ALPHA-D-MANNOSE -> H+ + IDP + D-mannose-6-phosphate  (cytosol)
   Genes: CP102285_1_3831

42. ITP:D-mannose 6-phosphotransferase, EC 2.7.1.1, 2.7.1.2
   ITP + beta-D-Mannose -> H+ + IDP + D-mannose-6-phosphate  (cytosol)
   Genes: CP102285_1_3831

43. dATP:D-mannose 6-phosphotransferase, EC 2.7.1.1, 2.7.1.2
   dATP + ALPHA-D-MANNOSE -> H+ + dADP + D-mannose-6-phosphate  (cytosol)
   Genes: CP102285_1_3831

44. dATP:D-mannose 6-phosphotransferase, EC 2.7.1.1, 2.7.1.2
   dATP + beta-D-Mannose -> H+ + dADP + D-mannose-6-phosphate  (cytosol)
   Genes: CP102285_1_3831

45. ATP:alpha-D-glucose 6-phosphotransferase, EC 2.7.1.1, 2.7.1.2
   ATP + ALPHA-D-GLUCOSE -> H+ + ADP + 6-O-phosphonato-alpha-D-glucopyranose  (cytosol)
   Genes: CP102285_1_3831

46. ATP:D-glucosamine 6-phosphotransferase, EC 2.7.1.1, 2.7.1.2
   ATP + beta-D-Glucosamine -> H+ + ADP + D-Glucosamine phosphate  (cytosol)
   Genes: CP102285_1_3831

47. ITP:D-glucosamine 6-phosphotransferase, EC 2.7.1.1, 2.7.1.2
   ITP + beta-D-Glucosamine -> H+ + IDP + D-Glucosamine phosphate  (cytosol)
   Genes: CP102285_1_3831

48. dATP:D-glucosamine 6-phosphotransferase, EC 2.7.1.1, 2.7.1.2
   dATP + beta-D-Glucosamine -> H+ + D-Glucosamine phosphate + dADP  (cytosol)
   Genes: CP102285_1_3831

49. ATP:D-fructose 6-phosphotransferase, EC 2.7.1.1, 2.7.1.2
   ATP + FRUCTOSE -> H+ + ADP + 6-O-phosphonato-beta-D-fructofuranose  (cytosol)
   Genes: CP102285_1_3831

50. R06185, EC 2.4.1.1
   Phosphate + Dextrin -> Glucose-1-phosphate + Amylose  (cytosol)
   Genes: CP102285_1_385